A KEGG organism pathway
Organism: Bordetella pertussis B1917 (Prokaryotes > Bacteria > Betaproteobacteria > Bordetella)
Derived from the reference map by orthology, which does not show that the pathway is active here.

Reaction sequence 1
(1) D-Fructose 6-phosphate + D-Glyceraldehyde 3-phosphate <=> D-Erythrose 4-phosphate + D-Xylulose 5-phosphate (R01067, EC 2.2.1.1). Catalysed by transketolase: tktA (B1917_2848).
(2) D-Erythrose 4-phosphate + D-Fructose 6-phosphate <=> Sedoheptulose 7-phosphate + D-Glyceraldehyde 3-phosphate. Sedoheptulose 7-phosphate + D-Glyceraldehyde 3-phosphate <=> D-Erythrose 4-phosphate + D-Fructose 6-phosphate (R08575, EC 2.2.1.2). Catalysed by transaldolase: talB (B1917_2405).
(3) Sedoheptulose 7-phosphate + D-Glyceraldehyde 3-phosphate <=> D-Ribose 5-phosphate + D-Xylulose 5-phosphate (R01641, EC 2.2.1.1). Catalysed by transketolase: tktA.
(4) D-Xylulose 5-phosphate <=> D-Ribulose 5-phosphate. D-Ribulose 5-phosphate <=> D-Xylulose 5-phosphate (R01529, EC 5.1.3.1). Catalysed by ribulose-phosphate 3-epimerase: rpe (B1917_0557).
(5) D-Ribulose 5-phosphate <=> D-Ribose 5-phosphate. D-Ribose 5-phosphate <=> D-Ribulose 5-phosphate (R01056, EC 5.3.1.6). Catalysed by ribose 5-phosphate isomerase A: rpiA (B1917_2252).

Reaction sequence 2 (genes listed for only part of it)
(1) beta-D-Glucose 6-phosphate => D-Glucono-1,5-lactone 6-phosphate. Reaction R02736 or R10907. No gene is listed for this step.
(2) D-Glucono-1,5-lactone 6-phosphate => 6-Phospho-D-gluconate. Reaction R02035. No gene is listed for this step.
(3) 6-Phospho-D-gluconate => D-Ribulose 5-phosphate. Reaction R01528 or R10221. No gene is listed for this step.
(4) D-Ribulose 5-phosphate <=> D-Xylulose 5-phosphate. Reaction R01529 (rpe), as in step 4 of reaction sequence 1.
(5) From the product of step 3: D-Ribulose 5-phosphate <=> D-Ribose 5-phosphate. Reaction R01056 (rpiA), as in step 5 of reaction sequence 1.
(6) D-Ribose 5-phosphate + D-Xylulose 5-phosphate <=> Sedoheptulose 7-phosphate + D-Glyceraldehyde 3-phosphate. Reaction R01641 (tktA), as in step 3 of reaction sequence 1.
(7) Sedoheptulose 7-phosphate + D-Glyceraldehyde 3-phosphate <=> D-Erythrose 4-phosphate + D-Fructose 6-phosphate. Reaction R08575 (talB), as in step 2 of reaction sequence 1.
(8) D-Erythrose 4-phosphate + D-Xylulose 5-phosphate <=> D-Fructose 6-phosphate + D-Glyceraldehyde 3-phosphate. Reaction R01067 (tktA), as in step 1 of reaction sequence 1.
(9) D-Fructose 6-phosphate <=> alpha-D-Glucose 6-phosphate. alpha-D-Glucose 6-phosphate <=> D-Fructose 6-phosphate (R13199, EC 5.3.1.9). Catalysed by glucose-6-phosphate isomerase: pgi (B1917_1744), pgi (B1917_0680).
(10) alpha-D-Glucose 6-phosphate <=> beta-D-Glucose 6-phosphate (R02739, EC 5.3.1.9). Catalysed by glucose-6-phosphate isomerase: pgi.

Further reactions
  D-Fructose 1,6-bisphosphate <=> D-Glyceraldehyde 3-phosphate. D-Fructose 1,6-bisphosphate <=> Glycerone phosphate + D-Glyceraldehyde 3-phosphate (R01068, EC 4.1.2.13). Catalysed by fructose-bisphosphate aldolase, class II: fba (B1917_1441).
  D-Ribose 5-phosphate <=> 5-Phospho-alpha-D-ribose 1-diphosphate. ATP + D-Ribose 5-phosphate <=> AMP + 5-Phospho-alpha-D-ribose 1-diphosphate (R01049, EC 2.7.6.1). Catalysed by ribose-phosphate pyrophosphokinase: prsA (B1917_0698).
  D-Fructose 1,6-bisphosphate => D-Fructose 6-phosphate. D-Fructose 1,6-bisphosphate + H2O <=> D-Fructose 6-phosphate + Orthophosphate (R00762, EC 3.1.3.11). Catalysed by fructose-1,6-bisphosphatase I: fbp (B1917_3034).
  alpha-D-Glucose 6-phosphate <=> beta-D-Fructose 6-phosphate (R02740, EC 5.3.1.9). Catalysed by glucose-6-phosphate isomerase: pgi.
  alpha-D-Ribose 1-phosphate <=> D-Ribose 5-phosphate (R01057, EC 5.4.2.2). Catalysed by phosphomannomutase / phosphoglucomutase: pgm (B1917_1743), pgm (B1917_0681).

The pathway described above: Pentose phosphate pathway - Bordetella pertussis B1917
KEGG pathway bpet00030
Class: Metabolism > Carbohydrate metabolism

Modules complete in this genome
  PRPP biosynthesis, ribose-5P => PRPP (M00005)
  Pentose phosphate pathway, non-oxidative phase, fructose-6P => ribose-5P (M00007)
